One subsystem of pfal (Chenmengpin/computational-biology), a genome-scale metabolic model of Plasmodium falciparum 3D7: 4 reactions and 1 gene.

1. hexokinase(D-glucose:ATP), EC 2.7.1.1, 2.7.1.2
   ATP + D-Glucose => ADP + D-Glucose6-phosphate + H+  (cytosol)
   Genes: HK

2. hexokinase(D-glucosamine:ATP), EC 2.7.1.1, 2.7.1.8
   ATP + D-Glucosamine => ADP + D-Glucosamine6-phosphate + H+  (cytosol)
   Genes: HK

3. hexokinase(D-mannose:ATP), EC 2.7.1.1, 2.7.1.7
   ATP + D-Mannose => ADP + H+ + D-Mannose6-phosphate  (cytosol)
   Genes: HK

4. hexokinase(D-fructose:ATP), EC 2.7.1.1, 2.7.1.4
   ATP + D-Fructose => ADP + D-Fructose6-phosphate + H+  (cytosol)
   Genes: HK

Subsystem: Aminosugar Metabolism;Glycolysis;Mannose and Fructose metabolism